Phenylalanine, tyrosine and tryptophan biosynthesis in Aliivibrio fischeri ES114
Subsystem of KBase model GCF_000011805.1, a genome-scale metabolic model of Aliivibrio fischeri ES114. It holds 18 reactions and 19 genes.
The model file names no subsystems; reactions are grouped by the subsystem or pathway that their identifiers have in BiGG, VMH, KEGG or MetaCyc, so a group may be only a fragment of its pathway.

- ATP + Shikimate <-> ADP + H+ + 3-phosphoshikimate in the cytosol. ATP:shikimate 3-phosphotransferase (EC 2.7.1.71), encoded by aroK. KEGG R02412.
- Phosphoenolpyruvate + 3-phosphoshikimate <-> Phosphate + 5-O--1-Carboxyvinyl-3-phosphoshikimate in the cytosol. Phosphoenolpyruvate:3-phosphoshikimate 5-O-(1-carboxyvinyl)-transferase (EC 2.5.1.19), encoded by aroA. KEGG R03460.
- 5-O--1-Carboxyvinyl-3-phosphoshikimate -> Phosphate + Chorismate in the cytosol. 5-O-(1-Carboxyvinyl)-3-phosphoshikimate phosphate-lyase (chorismate-forming) (EC 4.2.3.5), encoded by aroC. KEGG R01714.
- L-Glutamine + Chorismate -> Pyruvate + L-Glutamate + H+ + Anthranilate in the cytosol. Chorismate pyruvate-lyase (amino-accepting) (EC 4.1.3.27), encoded by VF_RS05375 and VF_2602 and VF_1033. KEGG R00986.
- Anthranilate + PRPP -> PPi + H+ + N-5-phosphoribosyl-anthranilate in the cytosol. N-(5-Phospho-D-ribosyl)anthranilate:pyrophosphate phosphoribosyl-transferase (EC 2.4.2.18), encoded by trpD. KEGG R01073.
- N-5-phosphoribosyl-anthranilate <-> 1-(2-carboxyphenylamino)-1-deoxyribulose 5-phosphate in the cytosol. N-(5-Phospho-beta-D-ribosyl)anthranilate ketol-isomerase (EC 5.3.1.24), encoded by trpCF. KEGG R03509.
- H+ + 1-(2-carboxyphenylamino)-1-deoxyribulose 5-phosphate -> H2O + CO2 + Indoleglycerol phosphate in the cytosol. 1-(2-Carboxyphenylamino)-1-deoxy-D-ribulose-5-phosphate carboxy-lyase(cyclizing) (EC 4.1.1.48), encoded by trpCF. KEGG R03508.
- Indoleglycerol phosphate <-> Glyceraldehyde3-phosphate + indol in the cytosol. (1S,2R)-1-C-(indol-3-yl)glycerol 3-phosphate D-glyceraldehyde-3-phosphate-lyase (EC 4.1.2.8, 4.2.1.20), encoded by trpA and trpB. KEGG R02340.
- L-Serine + indol -> H2O + L-Tryptophan in the cytosol. L-serine hydro-lyase (adding indole; L-tryptophan-forming) (EC 4.2.1.122, 4.2.1.20), encoded by trpA and trpB. KEGG R00674.
- NH3 + Chorismate -> H2O + Pyruvate + H+ + Anthranilate in the cytosol. chorismate pyruvate-lyase (amino-accepting; anthranilate-forming) (EC 4.1.3.27), encoded by VF_RS05375 and VF_2602 and VF_1033. KEGG R00985.
- Chorismate -> Prephenate in the cytosol. Chorismate pyruvatemutase (EC 5.4.99.5), no gene assigned. KEGG R01715.
- NAD + Prephenate -> NADH + CO2 + p-hydroxyphenylpyruvate in the cytosol. Prephenate:NAD+ oxidoreductase(decarboxylating) (EC 1.3.1.12), encoded by tyrA. KEGG R01728.
- NADP + Prephenate -> NADPH + CO2 + p-hydroxyphenylpyruvate in the cytosol. Prephenate:NADP+ oxidoreductase(decarboxylating) (EC 1.3.1.13), encoded by tyrA. KEGG R01730.
- H+ + Prephenate -> H2O + CO2 + Phenylpyruvate in the cytosol. prephenate hydro-lyase (decarboxylating; phenylpyruvate-forming) (EC 4.2.1.51, 4.2.1.91), encoded by pheA or VF_RS06575. KEGG R01373.
- NADP + Shikimate <-> NADPH + H+ + 3-Dehydroshikimate in the cytosol. Shikimate:NADP+ 3-oxidoreductase (EC 1.1.1.25, 1.1.1.282), encoded by aroE. KEGG R02413.
- H2O + Phosphoenolpyruvate + D-Erythrose4-phosphate -> Phosphate + DAHP in the cytosol. Phosphoenolpyruvate:D-erythrose-4-phosphate C-(1-carboxyvinyl)transferase (phosphate hydrolysing, 2-carboxy-2-oxoethyl-forming) (EC 2.5.1.54, 4.1.2.15), encoded by VF_RS06425 and aroG and VF_RS02870. KEGG R01826.
- DAHP -> Phosphate + 5-Dehydroquinate in the cytosol. 2-Dehydro-3-deoxy-D-arabino-heptonate 7-phosphate phosphate-lyase (cyclyzing) (EC 4.2.3.4), encoded by aroB. KEGG R03083.
- 5-Dehydroquinate -> H2O + 3-Dehydroshikimate in the cytosol. 3-Dehydroquinate hydro-lyase (EC 4.2.1.10), encoded by aroQ. KEGG R03084.